AGORA2 Escherichia coli EC1846: Vitamin B2 metabolism
Organism: Escherichia coli EC1846
15 reactions and 20 genes.

reaction | equation | compartment | EC | gene rule | PMID
DB4PS: 3,4-Dihydroxy-2-butanone-4-phosphate synthase | D-ribulose 5-phosphate(2-) => 3,4-dihydroxy-2-butanone 4-phosphate + Formate + H+ | cytosol | 4.1.99.12 | 1005541.3.3819_6.peg | -
RBFSa: riboflavin synthase | 4-(1-D-Ribitylamino)-5-aminouracil + 3,4-dihydroxy-2-butanone 4-phosphate => 6,7-Dimethyl-8-(1-D-ribityl)lumazine + 2 H2O + phosphate | cytosol | 2.5.1.9 | 1005541.3.450_8.peg | -
RBFSb: riboflavin synthase | 2 6,7-Dimethyl-8-(1-D-ribityl)lumazine => 4-(1-D-Ribitylamino)-5-aminouracil + Riboflavin | cytosol | 2.5.1.9 | 1005541.3.2090_10.peg | -
RBFK: Riboflavin Kinase | ATP + Riboflavin => ADP + FMN + H+ | cytosol | 2.7.1.26 | 1005541.3.13_19_17.peg | -
ACP1_FMN_: Acid Phosphatase (FMN) | FMN + H2O => phosphate + Riboflavin | cytosol | 3.1.3.2 | WP_000114290.1 or WP_000985542.1 | -
FMNAT: FMN Adenylyltransferase | ATP + FMN + H+ => FAD + Diphosphate | cytosol | 2.7.7.2 | 1005541.3.13_19_17.peg | -
FMNRx: FMN reductase | FMN + H+ + NADH => Reduced FMN + NAD+ | cytosol | 1.5.1.29 | ECEC1846_RS20235 or WP_001028088.1 | -
DHPPDA2: diaminohydroxyphosphoribosylaminopryrimidine deaminase (25drapp) | 2,5-Diamino-6-(ribosylamino)-4-(3H)-pyrimidinone 5-phosphate + H2O + H+ => 5-Amino-6-(5-phosphoribosylamino)uracil + Ammonium | cytosol | 3.5.4.26 | 1005541.3.449_2_5.peg | -
APRAUR: 5-amino-6-(5-phosphoribosylamino)uracil reductase | 5-Amino-6-(5-phosphoribosylamino)uracil + H+ + NADPH => 5-Amino-6-(5-phosphoribitylamino)uracil + NADP+ | cytosol | 1.1.1.193 | 1005541.3.449_2_5.peg | -
PMDPHT: pyrimidine phosphatase | 5-Amino-6-(5-phosphoribitylamino)uracil + H2O => 4-(1-D-Ribitylamino)-5-aminouracil + phosphate | cytosol | 3.1.3.- | WP_001302045.1 | -
FERO: Ferroxidase | 4 Fe2+ + 4 H+ + O2 => 4 Fe3+ + 2 H2O | cytosol | 1.16.3.1 | ECEC1846_RS20875 | -
GTPCII: GTP cyclohydrolase II | GTP + 3 H2O => 2,5-Diamino-6-hydroxy-4-(5-phosphoribosylamino)-pyrimidine + Formate + 2 H+ + Diphosphate | cytosol | 3.5.4.25 | 1005541.3.1705.peg | -
DHPPDA: diaminohydroxyphosphoribosylaminopyrimidine deaminase | 2,5-Diamino-6-hydroxy-4-(5-phosphoribosylamino)-pyrimidine + H2O + H+ => 5-Amino-6-(5-phosphoribosylamino)uracil + Ammonium | cytosol | 3.5.4.26 | (ECEC1846_RS23025 and ECEC1846_RS23025) or (WP_012779384.1 or ECEC1846_RS07820) | -
GTPDPK: GTP diphosphokinase | ATP + GTP => AMP + Guanosine 3-diphosphate 5-triphosphate + H+ | cytosol | 2.7.6.5 | ECEC1846_RS08355 or ECEC1846_RS04055 or WP_000226815.1 | -
NTD5_a: 5-Nucleotidase (dTMP) | H2O + NMN => phosphate + N-Ribosylnicotinamide | cytosol | 3.1.3.35, 3.1.3.5, 3.1.3.89 | ECEC1846_RS22685 or ECEC1846_RS01800 | -

Genes: WP_000114290.1, WP_000985542.1, 1005541.3.449_2_5.peg, 1005541.3.3819_6.peg, ECEC1846_RS23025, WP_012779384.1, ECEC1846_RS07820, ECEC1846_RS20875, 1005541.3.13_19_17.peg, ECEC1846_RS20235, WP_001028088.1, 1005541.3.1705.peg, ECEC1846_RS08355, ECEC1846_RS04055, WP_000226815.1, ECEC1846_RS22685, ECEC1846_RS01800, WP_001302045.1, 1005541.3.450_8.peg, 1005541.3.2090_10.peg